One subsystem of blankName (saracardoso/Metabolic_Models), a genome-scale metabolic model of Homo sapiens: 8 reactions and 3 genes.

reaction | equation | compartment | EC | gene rule | PMID
MAR08664 | (3S)-citramalyl-CoA → H2O + itaconyl-CoA | mitochondria | 4.2.1.56 | - | - Closed in the default model.
MAR08662 | CoA + GTP + itaconate ⇌ GDP + itaconyl-CoA + Pi | mitochondria | 6.2.1.5 | (SUCLG1 and SUCLG2) or (SUCLA2 and SUCLG1) | -
MAR08663 | ADP + itaconyl-CoA + Pi ⇌ ATP + CoA + itaconate | mitochondria | 6.2.1.5 | (SUCLG1 and SUCLG2) or (SUCLA2 and SUCLG1) | -
MAR08665 | (3S)-citramalyl-CoA → H2O + mesaconyl-CoA | mitochondria | 4.2.1.56 | - | - Closed in the default model.
MAR08667 | ADP + mesaconyl-CoA + Pi ⇌ ATP + CoA + mesaconate | mitochondria | 6.2.1.5 | (SUCLG1 and SUCLG2) or (SUCLA2 and SUCLG1) | -
MAR08668 | CoA + GTP + mesaconate ⇌ GDP + mesaconyl-CoA + Pi | mitochondria | 6.2.1.5 | (SUCLG1 and SUCLG2) or (SUCLA2 and SUCLG1) | -
MAR08669 | H2O + mesaconyl-CoA → acetyl-CoA + pyruvate | mitochondria | - | - | - Closed in the default model.
MAR08666 | (3S)-citramalyl-CoA → acetyl-CoA + pyruvate | mitochondria | 4.1.3.25 | - | - Closed in the default model.

Genes: SUCLG1, SUCLG2, SUCLA2

Subsystem: C5-branched dibasic acid metabolism